One subsystem of m9-EX_T4hcinnm_e:2.02-EX_fer_e:1.4505Context_Model (extrevaro/e-merlin), a genome-scale metabolic model of Pseudomonas putida KT2440: 133 reactions and 132 genes.
The model file names no subsystems; reactions are grouped by the subsystem or pathway that their identifiers have in BiGG, VMH, KEGG or MetaCyc, so a group may be only a fragment of its pathway.

reaction | equation | compartment | EC | gene rule | PMID
Acyl-carrier protein synthase | Apoprotein + Coenzyme A => Acyl carrier protein + H+ + Adenosine 3',5'-bisphosphate | cytosol | 2.7.8.7 | PP_1183 | -
4-amino-2-methyl-5-phosphomethylpyrimidine synthetase | 5-amino-1-(5-phospho-D-ribosyl)imidazole + H2O + Nicotinamide adenine dinucleotide => 4-Amino-2-methyl-5-phosphomethylpyrimidine + 2 Formate + 3 H+ + Nicotinamide adenine dinucleotide - reduced | cytosol | - | PP_4922 | -
Phosphomethylpyrimidine kinase | 4-Amino-2-methyl-5-phosphomethylpyrimidine + ATP C10H12N5O13P3 => 2-Methyl-4-amino-5-hydroxymethylpyrimidine diphosphate + ADP C10H12N5O10P2 | cytosol | 2.7.4.7 | PP_4782 | -
Thiamine-phosphate diphosphorylase | 2-Methyl-4-amino-5-hydroxymethylpyrimidine diphosphate + 4-Methyl-5-(2-phosphoethyl)-thiazole + H+ => Diphosphate + Thiamin monophosphate | cytosol | 2.5.1.3 | PP_4783 | -
Thiamine-phosphate kinase | ATP C10H12N5O13P3 + Thiamin monophosphate => ADP C10H12N5O10P2 + Thiamine diphosphate | cytosol | 2.7.4.16 | PP_0519 | -
Thiamin pyrophosphatase | H2O + Thiamine diphosphate => H+ + Phosphate + Thiamin monophosphate | cytosol | 3.6.1, 3.6.1.-, 3.6.1.15 | PP_5100 | -
L-aspartate oxidase | L-Aspartate + Ubiquinone-8 => H+ + Iminoaspartate + Ubiquinol-8 | cytosol | - | PP_1426 | -
Quinolinate synthase | Dihydroxyacetone phosphate + Iminoaspartate => 2 H2O + Phosphate + Quinolinate | cytosol | 2.5.1.72 | PP_1231 | -
Nicotinate-nucleotide diphosphorylase (carboxylating) | 2 H+ + 5-Phospho-alpha-D-ribose 1-diphosphate + Quinolinate => CO2 + Nicotinate D-ribonucleotide + Diphosphate | cytosol | 2.4.2.19 | PP_0787 | -
Cobinamide adenyltransferase | ATP C10H12N5O13P3 + Cobinamide + H+ <=> Adenosyl cobinamide + Inorganic triphosphate | cytosol | 2.5.1.17 | PP_1672 | -
Cob(I)alamin adenosyltransferase | ATP C10H12N5O13P3 + Cob(I)alamin + H+ <=> Adenosylcobalamin + Inorganic triphosphate | cytosol | 2.5.1.17 | PP_1672 | -
7-cyano-7-deazaguanine reductase | 3 H+ + 2 Nicotinamide adenine dinucleotide phosphate - reduced + 7-cyano-7-carbaguanine => 2 Nicotinamide adenine dinucleotide phosphate + 7-aminomethyl-7-deazaguanine | cytosol | 1.7.1.13 | PP_2160 | -
Formaldehyde dehydrogenase | Hydroxymethylglutathione + Nicotinamide adenine dinucleotide <=> S-Formylglutathione + H+ + Nicotinamide adenine dinucleotide - reduced | cytosol | 1.1.1, 1.1.1.284 | PP_1616 | -
S-Formylglutathione hydralase | S-Formylglutathione + H2O => Formate + Reduced glutathione + H+ | cytosol | 3.1.2.12 | PP_1617 | -
Glutathione oxidoreductase | Oxidized glutathione + H+ + Nicotinamide adenine dinucleotide phosphate - reduced <=> 2 Reduced glutathione + Nicotinamide adenine dinucleotide phosphate | cytosol | 1.8.1.7 | PP_3819 | -
Glutathione hydralase (periplasmic) | Reduced glutathione + H2O => Cys Gly C5H10N2O3S + L-Glutamate | periplasm | 3.4.19, 3.4.19.13 | PP_3535 or PP_4659 | -
Glutathione synthetase | ATP C10H12N5O13P3 + Gamma-L-Glutamyl-L-cysteine + Glycine => ADP C10H12N5O10P2 + Reduced glutathione + H+ + Phosphate | cytosol | 6.3.2.3 | PP_4993 | -
GTP cyclohydrolase I | GTP C10H12N5O14P3 + H2O => 2-Amino-4-hydroxy-6-(erythro-1,2,3-trihydroxypropyl)dihydropteridine triphosphate + Formate + H+ | cytosol | 3.5.4.16 | PP_1823 or PP_2512 or PP_3324 | -
6-carboxy-5,6,7,8-tetrahydropterin synthase | 2-Amino-4-hydroxy-6-(erythro-1,2,3-trihydroxypropyl)dihydropteridine triphosphate + H2O => Acetaldehyde + 6-carboxy-5,6,7,8-tetrahydropterin + H+ + Inorganic triphosphate | cytosol | 4.1.2.50 | PP_2341 | -
7-deaza-7-carboxyguanine synthase | 6-carboxy-5,6,7,8-tetrahydropterin + H+ => 7-deaza-7-carboxyguanine + Ammonium | cytosol | 4.3.99.3 | PP_1225 | -
Dihydroneopterin triphosphate pyrophosphatase | 2-Amino-4-hydroxy-6-(erythro-1,2,3-trihydroxypropyl)dihydropteridine triphosphate + H2O => Dihydroneopterin monophosphate + H+ + Diphosphate | cytosol | 3.6.1.67 | - | -
Dihydroneopterin monophosphate dephosphorylase | Dihydroneopterin monophosphate + H2O => Dihydroneopterin + Phosphate | cytosol | 3.6.1, 3.6.1.- | - | -
Dihydroneopterin epimerase | Dihydroneopterin <=> Dihydromonapterin | cytosol | - | PP_0392 | -
Dihydromonapterin reductase | Dihydromonapterin + H+ + Nicotinamide adenine dinucleotide phosphate - reduced => Nicotinamide adenine dinucleotide phosphate + Tetrahydromonapterin | cytosol | - | PP_4632 | -
GTP cyclohydrolase II (25drapp) | GTP C10H12N5O14P3 + 3 H2O => 2,5-Diamino-6-(ribosylamino)-4-(3H)-pyrimidinone 5'-phosphate + Formate + 2 H+ + Diphosphate | cytosol | 3.5.4.25 | PP_0516 or PP_0522 or PP_3813 | -
Diaminohydroxyphosphoribosylaminopryrimidine deaminase (25drapp) | 2,5-Diamino-6-(ribosylamino)-4-(3H)-pyrimidinone 5'-phosphate + H2O + H+ => 5-Amino-6-(5'-phosphoribosylamino)uracil + Ammonium | cytosol | 3.5.4.26 | PP_0514 | -
5-amino-6-(5-phosphoribosylamino)uracil reductase | 5-Amino-6-(5'-phosphoribosylamino)uracil + H+ + Nicotinamide adenine dinucleotide phosphate - reduced => 5-Amino-6-(5'-phosphoribitylamino)uracil + Nicotinamide adenine dinucleotide phosphate | cytosol | 1.1.1.193 | PP_0514 | -
Pyrimidine phosphatase | 5-Amino-6-(5'-phosphoribitylamino)uracil + H2O => 4-(1-D-Ribitylamino)-5-aminouracil + Phosphate | cytosol | 3.1.3.-, 3.1.3.104 | - | -
Riboflavin synthase | 4-(1-D-Ribitylamino)-5-aminouracil + 3,4-dihydroxy-2-butanone 4-phosphate => 6,7-Dimethyl-8-(1-D-ribityl)lumazine + 2 H2O + Phosphate | cytosol | 2.5.1.78, 2.5.1.9 | PP_0515 or PP_2916 | -
Riboflavin synthase | 2 6,7-Dimethyl-8-(1-D-ribityl)lumazine => 4-(1-D-Ribitylamino)-5-aminouracil + Riboflavin C17H20N4O6 | cytosol | 2.5.1.9 | PP_0517 | -
Riboflavin kinase | ATP C10H12N5O13P3 + Riboflavin C17H20N4O6 => ADP C10H12N5O10P2 + FMN C17H19N4O9P + H+ | cytosol | 2.7.1.26 | PP_0602 | -
FMN adenylyltransferase | ATP C10H12N5O13P3 + FMN C17H19N4O9P + H+ => Flavin adenine dinucleotide oxidized + Diphosphate | cytosol | 2.7.7.2 | PP_0602 | -
FMN reductase | FMN C17H19N4O9P + H+ + Nicotinamide adenine dinucleotide - reduced => Reduced FMN + Nicotinamide adenine dinucleotide | cytosol | 1.5.1.-, 1.5.1.36, 1.5.1.39 | PP_2764 or PP_4646 | -
ISC [4Fe-4S] Transfer | 4 H+ + IscU with bound [4Fe-4S] cluster => [4Fe-4S] iron-sulfur cluster + IscU scaffold protein | cytosol | - | PP_0843 and PP_0844 | -
Lipoate synthase | [4Fe-4S] iron-sulfur cluster + 2 S-Adenosyl-L-methionine + H+ + Nicotinamide adenine dinucleotide + Octanoate (protein bound) => [2Fe-2S] iron-sulfur cluster + 2 5'-Deoxyadenosine + 2 Fe2+ + Lipoate (protein bound) + 2 L-Methionine + Nicotinamide adenine dinucleotide - reduced | cytosol | - | PP_4800 | -
Biotin synthase | [2Fe-2S] iron-sulfur cluster + S-Adenosyl-L-methionine + Dethiobiotin => [2Fe-1S] desulfurated iron-sulfur cluster + Biotin + 5'-Deoxyadenosine + H+ + L-Methionine | cytosol | - | PP_0362 | -
ISC [2Fe-2S] regeneration | [2Fe-1S] desulfurated iron-sulfur cluster + IscS with bound sulfur + IscU scaffold protein => 4 H+ + IscS sulfur acceptor protein + IscU with bound [2Fe-2S] cluster | cytosol | - | (PP_0842 and PP_0843) or (PP_0843 and PP_2435) | -
ISC Cysteine desulfuration | L-Cysteine + IscS sulfur acceptor protein => L-Alanine + IscS with bound sulfur | cytosol | - | PP_0842 or PP_2435 | -
8-amino-7-oxononanoate synthase | L-Alanine + Pimeloyl-[acyl-carrier protein] => 8-Amino-7-oxononanoate + Acyl carrier protein + CO2 | cytosol | 2.3.1.47 | PP_0363 | -
Adenosylmethionine-8-amino-7-oxononanoate transaminase | 8-Amino-7-oxononanoate + S-Adenosyl-L-methionine <=> S-Adenosyl-4-methylthio-2-oxobutanoate + 7,8-Diaminononanoate | cytosol | 2.6.1.62 | PP_4984 | -
Dethiobiotin synthase | ATP C10H12N5O13P3 + CO2 + 7,8-Diaminononanoate => ADP C10H12N5O10P2 + Dethiobiotin + 3 H+ + Phosphate | cytosol | 6.3.3.3 | PP_0366 | -
MoaD sulfuration (nadh, assumed) | IscS with bound sulfur + MoaD Protein with bound AMP + Nicotinamide adenine dinucleotide - reduced => AMP C10H12N5O7P + IscS sulfur acceptor protein + MoaD Protein with thiocarboxylate + Nicotinamide adenine dinucleotide | cytosol | - | (PP_0842 and PP_1293) or (PP_1293 and PP_2435) | -
Molybdopterin synthase | Cyclic pyranopterin monophosphate + Copper + 2 MoaD Protein with thiocarboxylate => 5 H+ + 2 MoaD Protein with carboxylate + Molybdopterin | cytosol | - | PP_1293 and PP_1294 | -
Molybdopterin synthase sulfurylase | ATP C10H12N5O13P3 + H+ + MoaD Protein with carboxylate => MoaD Protein with bound AMP + Diphosphate | cytosol | - | PP_0735 | -
Molybdopterin adenylyltransferase | ATP C10H12N5O13P3 + H+ + Molybdopterin => Adenylated molybdopterin + Diphosphate | cytosol | 2.7.7.75 | PP_2122 or PP_4600 | -
Molybdenum cofactor synthase | 2 H+ + Molybdate + Adenylated molybdopterin => AMP C10H12N5O7P + Copper + H2O + Molybdenum cofactor | cytosol | - | PP_2123 | -
Molybdopterin guanine dinucleotide synthase | GTP C10H12N5O14P3 + H+ + Molybdenum cofactor => Molybdopterin guanine dinucleotide + Diphosphate | cytosol | - | PP_3457 | -
Bis-molybdenum cofactor synthase | Molybdenum cofactor + Adenylated molybdopterin => AMP C10H12N5O7P + Bis-molybdenum cofactor + Copper | cytosol | - | PP_2123 | -
Bis-molybdopterin guanine dinucleotide synthase (single GDP) | Bis-molybdenum cofactor + GTP C10H12N5O14P3 + H+ => Bis-molybdopterin mono-guanine dinucleotide + Diphosphate | cytosol | - | PP_3457 | -
Bis-molybdopterin guanine dinucleotide synthase | Bis-molybdopterin mono-guanine dinucleotide + GTP C10H12N5O14P3 + H+ => Bis-molybdopterin guanine dinucleotide + Diphosphate | cytosol | - | PP_3457 | -
Tungsten pterin cofactor synthase | 2 H+ + Adenylated molybdopterin + Tungstate => AMP C10H12N5O7P + Copper + H2O + Tungsten binding cofactor | cytosol | - | PP_2123 | -
Tungsten bispterin cofactor synthase | Adenylated molybdopterin + Tungsten binding cofactor => AMP C10H12N5O7P + Tungsten bispterin cofactor + Copper | cytosol | - | PP_2123 | -
Tungsten bispterin guanine dinucleotide synthase (single GDP) | Tungsten bispterin cofactor + GTP C10H12N5O14P3 + H+ => Tungsten bispterin cofactor mono-guanine dinucleotide + Diphosphate | cytosol | - | PP_3457 | -
Tungsten bispterin guanine dinucleotide synthase | Tungsten bispterin cofactor mono-guanine dinucleotide + GTP C10H12N5O14P3 + H+ => Tungsten bispterin cofactor guanine dinucleotide + Diphosphate | cytosol | - | PP_3457 | -
ISC [2Fe-2S] Transfer | 4 H+ + IscU with bound [2Fe-2S] cluster => [2Fe-2S] iron-sulfur cluster + IscU scaffold protein | cytosol | - | PP_0843 and PP_0844 | -
5'-deoxyadenosine nuclosidase | 5'-Deoxyadenosine + H2O => 5'-deoxyribose + Adenine | cytosol | - | - | -
Ferrochelatase | Fe2+ + Protoporphyrin => 2 H+ + Protoheme C34H30FeN4O4 | cytosol | 4.99.1.1 | PP_0744 | -
Heme O synthase | Farnesyl diphosphate + H2O + Protoheme C34H30FeN4O4 => Heme O C49H56FeN4O5 + Diphosphate | cytosol | 2.5.1.- | PP_0110 or PP_0816 | -
Sirohydrochlorin ferrochelatase | Fe2+ + Sirohydrochlorin => 3 H+ + Siroheme C42H36FeN4O16 | cytosol | 4.99.1.4 | PP_3999 | -
Lipoyl(octanoyl) transferase | H+ + Octanoyl-ACP (n-C8:0ACP) => Acyl carrier protein + Octanoate (protein bound) | cytosol | - | PP_4801 | -
Malonyl-CoA methyltransferase | S-Adenosyl-L-methionine + Malonyl CoA C24H33N7O19P3S => S-Adenosyl-L-homocysteine + Malonyl-CoA methyl ester | cytosol | - | PP_0365 | -
3-Oxo-glutaryl-[ACP] methyl ester synthase | H+ + Malonyl-[acyl-carrier protein] + Malonyl-CoA methyl ester => CO2 + Coenzyme A + 3-Oxo-glutaryl-[acyl-carrier protein] methyl ester | cytosol | - | PP_4379 or PP_4545 | -
3-Oxo-glutaryl-[ACP] methyl ester reductase | H+ + Nicotinamide adenine dinucleotide phosphate - reduced + 3-Oxo-glutaryl-[acyl-carrier protein] methyl ester => 3-Hydroxyglutaryl-[acyl-carrier protein] methyl ester + Nicotinamide adenine dinucleotide phosphate | cytosol | - | PP_1914 | -
3-Oxo-glutaryl-[ACP] methyl ester dehydratase | 3-Hydroxyglutaryl-[acyl-carrier protein] methyl ester => Enoylglutaryl-[acyl-carrier protein] methyl ester + H2O | cytosol | 4.2.1.59 | PP_1602 | -
Enoylglutaryl-[ACP] methyl ester reductase | Enoylglutaryl-[acyl-carrier protein] methyl ester + H+ + Nicotinamide adenine dinucleotide phosphate - reduced => Glutaryl-[acyl-carrier protein] methyl ester + Nicotinamide adenine dinucleotide phosphate | cytosol | 1.3.1.10 | - | -
3-Oxo-pimeloyl-[ACP] methyl ester synthase | Glutaryl-[acyl-carrier protein] methyl ester + H+ + Malonyl-[acyl-carrier protein] => Acyl carrier protein + CO2 + 3-Oxo-pimeloyl-[acyl-carrier protein] methyl ester | cytosol | - | PP_4175 | -
3-Oxo-pimeloyl-[ACP] methyl ester reductase | H+ + Nicotinamide adenine dinucleotide phosphate - reduced + 3-Oxo-pimeloyl-[acyl-carrier protein] methyl ester => 3-Hydroxypimeloyl-[acyl-carrier protein] methyl ester + Nicotinamide adenine dinucleotide phosphate | cytosol | - | PP_1914 | -
3-Oxo-pimeloyl-[ACP] methyl ester dehydratase | 3-Hydroxypimeloyl-[acyl-carrier protein] methyl ester => Enoylpimeloyl-[acyl-carrier protein] methyl ester + H2O | cytosol | 4.2.1.59 | PP_1602 | -
Enoylpimeloyl-[ACP] methyl ester reductase | Enoylpimeloyl-[acyl-carrier protein] methyl ester + H+ + Nicotinamide adenine dinucleotide phosphate - reduced => Nicotinamide adenine dinucleotide phosphate + Pimeloyl-[acyl-carrier protein] methyl ester | cytosol | 1.3.1.10 | - | -
Pimeloyl-[ACP] methyl ester esterase | H2O + Pimeloyl-[acyl-carrier protein] methyl ester => Methanol + Pimeloyl-[acyl-carrier protein] | cytosol | 3.1.1.85 | PP_0364 | -
2C-methyl-D-erythritol 2,4 cyclodiphosphate dehydratase | 2-C-methyl-D-erythritol 2,4-cyclodiphosphate + 2 Flavodoxin reduced + H+ => 2 Flavodoxin semi oxidized + 1-hydroxy-2-methyl-2-(E)-butenyl 4-diphosphate + H2O | cytosol | - | PP_0853 and PP_1625 | -
1-hydroxy-2-methyl-2-(E)-butenyl 4-diphosphate reductase (dmpp) | 1-hydroxy-2-methyl-2-(E)-butenyl 4-diphosphate + H+ + Nicotinamide adenine dinucleotide - reduced => Dimethylallyl diphosphate + H2O + Nicotinamide adenine dinucleotide | cytosol | 1.17.1.2 | PP_0606 | -
Dimethylallyltranstransferase | Dimethylallyl diphosphate + Isopentenyl diphosphate => Geranyl diphosphate + Diphosphate | cytosol | 2.5.1.1 | PP_0528 | -
Geranyltranstransferase | Geranyl diphosphate + Isopentenyl diphosphate => Farnesyl diphosphate + Diphosphate | cytosol | 2.5.1.10 | PP_0528 | -
Octaprenyl pyrophosphate synthase | Farnesyl diphosphate + 5 Isopentenyl diphosphate => All-trans-Octaprenyl diphosphate + 5 Diphosphate | cytosol | 2.5.1.90 | PP_0687 | -
Hydroxybenzoate octaprenyltransferase | 4-Hydroxybenzoate + All-trans-Octaprenyl diphosphate => 3-Octaprenyl-4-hydroxybenzoate + Diphosphate | cytosol | 2.5.1.39 | PP_5318 | -
Octaprenyl-hydroxybenzoate decarboxylase | 3-Octaprenyl-4-hydroxybenzoate + H+ => 2-Octaprenylphenol + CO2 | cytosol | 4.1.1.98 | PP_0548 or PP_5213 | -
2-Octaprenylphenol hydroxylase | 2-Octaprenylphenol + 0.5 O2 => 2-Octaprenyl-6-hydroxyphenol | cytosol | - | PP_5013 | -
2-octaprenyl-6-hydroxyphenol methylase | 2-Octaprenyl-6-hydroxyphenol + S-Adenosyl-L-methionine => 2-Octaprenyl-6-methoxyphenol + S-Adenosyl-L-homocysteine + H+ | cytosol | 2.1.1.222 | PP_1765 | -
2-octaprenyl-6-methoxyphenol hydroxylase | 2-Octaprenyl-6-methoxyphenol + 0.5 O2 => 2-Octaprenyl-6-methoxy-1,4-benzoquinol | cytosol | - | PP_5199 | -
2-Octaprenyl-6-methoxy-benzoquinol methylase | 2-Octaprenyl-6-methoxy-1,4-benzoquinol + S-Adenosyl-L-methionine => 2-Octaprenyl-3-methyl-6-methoxy- 1,4-benzoquinol + S-Adenosyl-L-homocysteine + H+ | cytosol | 2.1.1.201 | PP_5011 | -
2-Octaprenyl-3-methyl-6-methoxy-1,4-benzoquinol hydroxylase | 2-Octaprenyl-3-methyl-6-methoxy- 1,4-benzoquinol + 0.5 O2 => 2-Octaprenyl-3-methyl-5-hydroxy-6-methoxy-1,4-benzoquinol | cytosol | - | PP_0427 or PP_5197 | -
3-Dimethylubiquinonol 3-methyltransferase | 2-Octaprenyl-3-methyl-5-hydroxy-6-methoxy-1,4-benzoquinol + S-Adenosyl-L-methionine => S-Adenosyl-L-homocysteine + H+ + Ubiquinol-8 | cytosol | 2.1.1.64 | PP_1765 | -
Undecaprenyl diphosphate synthase | Farnesyl diphosphate + 8 Isopentenyl diphosphate => 8 Diphosphate + Undecaprenyl diphosphate | cytosol | 2.5.1, 2.5.1.31, 2.5.1. | PP_1595 | -
1-hydroxy-2-methyl-2-(E)-butenyl 4-diphosphate reductase (ipdp) | 1-hydroxy-2-methyl-2-(E)-butenyl 4-diphosphate + H+ + Nicotinamide adenine dinucleotide - reduced => H2O + Isopentenyl diphosphate + Nicotinamide adenine dinucleotide | cytosol | 1.17.1.2 | PP_0606 | -
3-methyl-2-oxobutanoate hydroxymethyltransferase | 3-Methyl-2-oxobutanoate + H2O + 5,10-Methylenetetrahydrofolate => 2-Dehydropantoate + 5,6,7,8-Tetrahydrofolate | cytosol | 2.1.2.11 | PP_4699 | -
2-dehydropantoate 2-reductase | 2-Dehydropantoate + H+ + Nicotinamide adenine dinucleotide phosphate - reduced => Nicotinamide adenine dinucleotide phosphate + (R)-Pantoate | cytosol | 1.1.1.169 | PP_1351 or PP_2325 or PP_2998 | -
Pantothenate synthase | Beta-Alanine + ATP C10H12N5O13P3 + (R)-Pantoate => AMP C10H12N5O7P + H+ + (R)-Pantothenate + Diphosphate | cytosol | 6.3.2.1 | PP_4700 | -
Pantothenate kinase | ATP C10H12N5O13P3 + (R)-Pantothenate => D-4'-Phosphopantothenate + ADP C10H12N5O10P2 + H+ | cytosol | 2.7.1.33 | PP_0438 | -
Phosphopantothenate-cysteine ligase | D-4'-Phosphopantothenate + CTP C9H12N3O14P3 + L-Cysteine => N-((R)-4-Phosphopantothenoyl)-L-cysteine + CMP C9H12N3O8P + H+ + Diphosphate | cytosol | 6.3.2.5 | PP_5285 | -
Phosphopantothenoylcysteine decarboxylase | N-((R)-4-Phosphopantothenoyl)-L-cysteine + H+ => CO2 + Pantetheine 4'-phosphate | cytosol | 4.1.1.36 | PP_5285 | -
Pantetheine-phosphate adenylyltransferase | ATP C10H12N5O13P3 + H+ + Pantetheine 4'-phosphate => Dephospho-CoA + Diphosphate | cytosol | 2.7.7.3 | PP_5123 | -
Dephospho-CoA kinase | ATP C10H12N5O13P3 + Dephospho-CoA => ADP C10H12N5O10P2 + Coenzyme A + H+ | cytosol | 2.7.1.24 | PP_0631 | -
Dihydrofolate reductase | 7,8-Dihydrofolate + H+ + Nicotinamide adenine dinucleotide phosphate - reduced <=> Nicotinamide adenine dinucleotide phosphate + 5,6,7,8-Tetrahydrofolate | cytosol | 1.5.1.3 | PP_5132 | -
NAD diphosphatase | H2O + Nicotinamide adenine dinucleotide => AMP C10H12N5O7P + 2 H+ + NMN C11H14N2O8P | cytosol | 3.6.1.22, 3.6.1.9 | PP_4029 | -
Nicotinamide-nucleotide amidase | H2O + NMN C11H14N2O8P => Ammonium + Nicotinate D-ribonucleotide | cytosol | 3.5.1.42 | PP_1628 | -
NMN nucleosidase | H2O + NMN C11H14N2O8P => H+ + Nicotinamide + Alpha-D-Ribose 5-phosphate | cytosol | 3.2.2.14 | PP_2460 | -
NAD kinase | ATP C10H12N5O13P3 + Nicotinamide adenine dinucleotide => ADP C10H12N5O10P2 + H+ + Nicotinamide adenine dinucleotide phosphate | cytosol | 2.7.1.23 | PP_2012 | -
NAD synthase (nh3) | ATP C10H12N5O13P3 + Deamino-NAD+ + Ammonium => AMP C10H12N5O7P + H+ + Nicotinamide adenine dinucleotide + Diphosphate | cytosol | 6.3.1.5, 6.3.5.1 | PP_4869 | -
Pyridoxamine kinase | ATP C10H12N5O13P3 + Pyridoxamine => ADP C10H12N5O10P2 + H+ + Pyridoxamine 5'-phosphate | cytosol | 2.7.1.35 | PP_5357 | -
Pyridoxamine 5'-phosphate oxidase | H2O + O2 + Pyridoxamine 5'-phosphate => Hydrogen peroxide + Ammonium + Pyridoxal 5'-phosphate | cytosol | 1.4.3.5 | PP_1129 | -
Pyridoxal kinase | ATP C10H12N5O13P3 + Pyridoxal => ADP C10H12N5O10P2 + H+ + Pyridoxal 5'-phosphate | cytosol | 2.7.1.35 | PP_5357 | -
Pyridoxine kinase | ATP C10H12N5O13P3 + Pyridoxine => ADP C10H12N5O10P2 + H+ + Pyridoxine 5'-phosphate | cytosol | 2.7.1.35 | PP_5357 | -
Pyridoxine 5'-phosphate oxidase | O2 + Pyridoxine 5'-phosphate => Hydrogen peroxide + Pyridoxal 5'-phosphate | cytosol | 1.4.3.5 | PP_1129 | -
SUF Cysteine desulfuration | L-Cysteine + SufSE sulfur acceptor complex => L-Alanine + SufSE with bound sulfur | cytosol | - | PP_1528 and PP_1529 | -
4-amino-4-deoxychorismate synthase | Chorismate + L-Glutamine => 4-amino-4-deoxychorismate + L-Glutamate | cytosol | 2.6.1.85 | PP_2329 | -
4-aminobenzoate synthase | 4-amino-4-deoxychorismate => 4-Aminobenzoate + H+ + Pyruvate | cytosol | 4.1.3.38 | PP_1917 | -
1-deoxy-D-xylulose 5-phosphate synthase | Glyceraldehyde 3-phosphate + H+ + Pyruvate => CO2 + 1-deoxy-D-xylulose 5-phosphate | cytosol | 2.2.1.7 | PP_0527 | -
Pyridoxine 5'-phosphate synthase | 1-deoxy-D-xylulose 5-phosphate + Nicotinamide adenine dinucleotide + O-Phospho-4-hydroxy-L-threonine => CO2 + 2 H2O + H+ + Nicotinamide adenine dinucleotide - reduced + Pyridoxine 5'-phosphate + Phosphate | cytosol | - | PP_0402 and PP_1436 | -
Thiazole phosphate synthesis | ATP C10H12N5O13P3 + L-Cysteine + 1-deoxy-D-xylulose 5-phosphate + L-Tyrosine => 4-Hydroxy-benzyl alcohol + 4-Methyl-5-(2-phosphoethyl)-thiazole + L-Alanine + AMP C10H12N5O7P + CO2 + H2O + H+ + Diphosphate | cytosol | - | (PP_0842 and PP_5045 and PP_5104 and PP_5105) or (PP_2435 and PP_5045 and PP_5104 and PP_5105) | -
1-deoxy-D-xylulose reductoisomerase | 1-deoxy-D-xylulose 5-phosphate + H+ + Nicotinamide adenine dinucleotide phosphate - reduced => 2-C-methyl-D-erythritol 4-phosphate + Nicotinamide adenine dinucleotide phosphate | cytosol | 1.1.1.267 | PP_1597 | -
2-C-methyl-D-erythritol 4-phosphate cytidylyltransferase | 2-C-methyl-D-erythritol 4-phosphate + CTP C9H12N3O14P3 + H+ => 4-(cytidine 5'-diphospho)-2-C-methyl-D-erythritol + Diphosphate | cytosol | 2.7.7.60 | PP_1614 | -
4-(cytidine 5'-diphospho)-2-C-methyl-D-erythritol kinase | 4-(cytidine 5'-diphospho)-2-C-methyl-D-erythritol + ATP C10H12N5O13P3 => 2-phospho-4-(cytidine 5'-diphospho)-2-C-methyl-D-erythritol + ADP C10H12N5O10P2 + H+ | cytosol | 2.7.1.148 | PP_0723 | -
Dihydrofolate synthase | ATP C10H12N5O13P3 + Dihydropteroate + L-Glutamate => ADP C10H12N5O10P2 + 7,8-Dihydrofolate + H+ + Phosphate | cytosol | 6.3.2.12, 6.3.2.17 | PP_1997 | -
Glutamyl-tRNA synthetase | ATP C10H12N5O13P3 + L-Glutamate + TRNA (Glu) => AMP C10H12N5O7P + L-Glutamyl-tRNA(Glu) + Diphosphate | cytosol | 6.1.1, 6.1.1.17, 6.1.1.24 | PP_1977 | -
Glutamyl-tRNA reductase | L-Glutamyl-tRNA(Glu) + H+ + Nicotinamide adenine dinucleotide phosphate - reduced => L-Glutamate 1-semialdehyde + Nicotinamide adenine dinucleotide phosphate + TRNA (Glu) | cytosol | 1.2.1.70 | PP_0732 | -
Glutamate-1-semialdehyde aminotransferase | L-Glutamate 1-semialdehyde <=> 5-Amino-4-oxopentanoate | cytosol | 5.4.3.8 | PP_4784 | -
Porphobilinogen synthase | 2 5-Amino-4-oxopentanoate => 2 H2O + H+ + Porphobilinogen | cytosol | 4.2.1.24 | PP_2913 or PP_3322 | -
Hydroxymethylbilane synthase | H2O + 4 Porphobilinogen => Hydroxymethylbilane + 4 Ammonium | cytosol | 2.5.1.61, 4.3.1.8 | PP_0186 | -
Uroporphyrinogen-III synthase | Hydroxymethylbilane => H2O + Uroporphyrinogen III | cytosol | 4.2.1.75 | PP_0187 | -
Uroporphyrinogen methyltransferase | 2 S-Adenosyl-L-methionine + Uroporphyrinogen III => 2 S-Adenosyl-L-homocysteine + Dihydrosirohydrochlorin + H+ | cytosol | 2.1.1.107 | PP_0188 or PP_2090 or PP_3999 | -
Sirohydrochlorin dehydrogenase (NAD) | Dihydrosirohydrochlorin + Nicotinamide adenine dinucleotide => H+ + Nicotinamide adenine dinucleotide - reduced + Sirohydrochlorin | cytosol | 1.3.1.76 | PP_3999 | -
Uroporphyrinogen decarboxylase (uroporphyrinogen III) | 4 H+ + Uroporphyrinogen III => 4 CO2 + Coproporphyrinogen III | cytosol | 4.1.1.37 | PP_5074 | -
Coproporphyrinogen oxidase (O2 required) | Coproporphyrinogen III + 2 H+ + O2 => 2 CO2 + 2 H2O + Protoporphyrinogen IX | cytosol | 1.3.3.3 | PP_0073 | -
Protoporphyrinogen oxidase (aerobic) | 1.5 O2 + Protoporphyrinogen IX => 3 H2O + Protoporphyrin | cytosol | 1.3.3.4 | PP_0189 | -
O-Phospho-4-hydroxy-L-threonine:2-oxoglutarate aminotransferase | L-Glutamate + 2-Oxo-3-hydroxy-4-phosphobutanoate <=> 2-Oxoglutarate + O-Phospho-4-hydroxy-L-threonine | cytosol | 2.6.1.52 | PP_1768 | -
4-Hydroxy-L-threonine synthase | H2O + O-Phospho-4-hydroxy-L-threonine => 4-Hydroxy-L-threonine + Phosphate | cytosol | 4.2.3, 4.2.3.1 | PP_0662 or PP_1471 | -
Adenosylcobalamin 5'-phosphate synthase | Adenosine-GDP-cobinamide + N1-(alpha-D-ribosyl)-5,6-dimethylbenzimidazole => Adenosylcobalamin + GMP C10H12N5O8P + H+ | cytosol | 2.7.8.26 | PP_1681 | -
Chorismate pyruvate lyase | Chorismate => 4-Hydroxybenzoate + Pyruvate | cytosol | 4.1.3.40 | PP_5317 | -
Cyclic pyranopterin monophosphate synthase | GTP C10H12N5O14P3 + H2O => Cyclic pyranopterin monophosphate + Diphosphate | cytosol | 4.1.99.18 | (PP_1292 and PP_1969) or (PP_1292 and PP_2482) or (PP_1292 and PP_4597) | -
3,4-Dihydroxy-2-butanone-4-phosphate synthase | D-Ribulose 5-phosphate => 3,4-dihydroxy-2-butanone 4-phosphate + Formate + H+ | cytosol | 4.1.99.12 | PP_0516 or PP_0530 or PP_3813 | -
Erythrose 4-phosphate dehydrogenase | D-Erythrose 4-phosphate + H2O + Nicotinamide adenine dinucleotide <=> 4-Phospho-D-erythronate + 2 H+ + Nicotinamide adenine dinucleotide - reduced | cytosol | 1.2.1.72 | PP_4964 | -
Erythronate 4-phosphate (4per) dehydrogenase | 4-Phospho-D-erythronate + Nicotinamide adenine dinucleotide <=> H+ + Nicotinamide adenine dinucleotide - reduced + 2-Oxo-3-hydroxy-4-phosphobutanoate | cytosol | 1.1.1.290 | PP_2117 | -

Subsystem: Cofactor and Prosthetic Group Biosynthesis